A KEGG organism pathway
Organism: Leptospira interrogans serovar Lai IPAV (Prokaryotes > Bacteria > Spirochaetota > Leptospira)
Projected from a reference pathway through KEGG orthologs, so not all of it need apply to this organism.

[Reaction sequence 1 (genes listed for only part of it)]
Step 1: 5-Phospho-alpha-D-ribose 1-diphosphate <=> 1-(5-Phospho-D-ribosyl)-ATP. 1-(5-Phospho-D-ribosyl)-ATP + Diphosphate <=> ATP + 5-Phospho-alpha-D-ribose 1-diphosphate (R01071, EC 2.4.2.17). Catalysed by ATP phosphoribosyltransferase: hisG (LIF_A1025); ATP phosphoribosyltransferase regulatory subunit: LIF_A0902.
Step 2: 1-(5-Phospho-D-ribosyl)-ATP => Phosphoribosyl-AMP. 1-(5-Phospho-D-ribosyl)-ATP + H2O <=> Phosphoribosyl-AMP + Diphosphate (R04035, EC 3.6.1.31). Catalysed by phosphoribosyl-ATP pyrophosphohydrolase: hisI (LIF_B063).
Step 3: Phosphoribosyl-AMP => 5-(5-Phospho-D-ribosylaminoformimino)-1-(5-phosphoribosyl)-imidazole-4-carboxamide. Phosphoribosyl-AMP + H2O <=> 5-(5-Phospho-D-ribosylaminoformimino)-1-(5-phosphoribosyl)-imidazole-4-carboxamide (R04037, EC 3.5.4.19). Catalysed by phosphoribosyl-AMP cyclohydrolase: hisI (LIF_A0454).
Step 4: 5-(5-Phospho-D-ribosylaminoformimino)-1-(5-phosphoribosyl)-imidazole-4-carboxamide <=> N-(5'-Phospho-D-1'-ribulosylformimino)-5-amino-1-(5''-phospho-D-ribosyl)-4-imidazolecarboxamide (R04640, EC 5.3.1.16). Catalysed by phosphoribosylformimino-5-aminoimidazole carboxamide ribotide isomerase: hisA (LIF_A0114).
Step 5: N-(5'-Phospho-D-1'-ribulosylformimino)-5-amino-1-(5''-phospho-D-ribosyl)-4-imidazolecarboxamide => D-erythro-1-(Imidazol-4-yl)glycerol 3-phosphate. N-(5'-Phospho-D-1'-ribulosylformimino)-5-amino-1-(5''-phospho-D-ribosyl)-4-imidazolecarboxamide + L-Glutamine <=> D-erythro-1-(Imidazol-4-yl)glycerol 3-phosphate + 1-(5'-Phosphoribosyl)-5-amino-4-imidazolecarboxamide + L-Glutamate (R04558, EC 4.3.2.10). Catalysed by imidazole glycerol-phosphate synthase subunit HisF: hisF (LIF_A2051); imidazole glycerol-phosphate synthase subunit HisH: hisH (LIF_A0113).
Step 6: D-erythro-1-(Imidazol-4-yl)glycerol 3-phosphate => 3-(Imidazol-4-yl)-2-oxopropyl phosphate. D-erythro-1-(Imidazol-4-yl)glycerol 3-phosphate <=> 3-(Imidazol-4-yl)-2-oxopropyl phosphate + H2O (R03457, EC 4.2.1.19). Catalysed by imidazoleglycerol-phosphate dehydratase: hisB (LIF_A0112).
Step 7: 3-(Imidazol-4-yl)-2-oxopropyl phosphate <=> L-Histidinol phosphate. L-Histidinol phosphate + 2-Oxoglutarate <=> 3-(Imidazol-4-yl)-2-oxopropyl phosphate + L-Glutamate (R03243, EC 2.6.1.9). Catalysed by histidinol-phosphate aminotransferase: hisC (LIF_A0957).
Step 8: L-Histidinol phosphate => L-Histidinol. Reaction R03013. No gene is listed for this step.
Step 9: L-Histidinol => L-Histidinal. L-Histidinol + NAD+ <=> L-Histidinal + NADH + H+ (R03012, EC 1.1.1.23). Catalysed by histidinol dehydrogenase: hisD (LIF_A2060).
Step 10: L-Histidinal => L-Histidine. L-Histidinal + H2O + NAD+ <=> L-Histidine + NADH + H+ (R01163, EC 1.1.1.23). Catalysed by histidinol dehydrogenase: hisD.

[Further reactions]
- Imidazole-4-acetaldehyde => Imidazole-4-acetate. Imidazole-4-acetaldehyde + NAD+ + H2O <=> Imidazole-4-acetate + NADH + H+ (R04065, EC 1.2.1.3). Catalysed by aldehyde dehydrogenase (NAD+): putA (LIF_A0712).

Name of this pathway: Histidine metabolism - Leptospira interrogans serovar Lai IPAV
KEGG pathway lie00340
Class: Metabolism > Amino acid metabolism
